A KEGG organism pathway
Organism: Novosphingobium sp. EMRT-2 (Prokaryotes > Bacteria > Alphaproteobacteria > Novosphingobium)
Genes are placed on KEGG's reference pathway by orthology. The organism may not use every step.

Interactions and regulation (reference wiring, genes placed by orthology)
FA702_06280 [cheA]/FA702_20320 [cheA] activates FA702_06300 [cheY]/FA702_20340 [cheY] and cheB/FA702_06270 [cheB]/FA702_20305 [cheB] by phosphorylation.
cheB/FA702_06270 [cheB]/FA702_20305 [cheB] activates and inhibits FA702_00705 [mcp] group (FA702_00705 [mcp], FA702_00905 [mcp], FA702_03640 [mcp], FA702_20300 [mcp]) by demethylation.
FA702_00705 [mcp] group activates the complex of FA702_06305 [cheW]/FA702_20345 [cheW] + FA702_06280 [cheA]/FA702_20320 [cheA].
FA702_06300 [cheY]/FA702_20340 [cheY] acts indirectly on the complex of fliN + FA702_06225 [fliM] + fliG.
The complex of fliN + FA702_06225 [fliM] + fliG acts indirectly on the complex of motA/FA702_06100 [motA] + FA702_06165 [motB].
FA702_06295 [cheD]/FA702_20335 [cheD] activates FA702_00705 [mcp] group.
FA702_06285 [cheR]/FA702_20325 [cheR] activates and inhibits FA702_00705 [mcp] group by methylation.
fliN inhibits FA702_06300 [cheY]/FA702_20340 [cheY] by dephosphorylation.

Genes
FA702_00705: methyl-accepting chemotaxis protein [K03406]
FA702_00905: globin-coupled sensor protein [K03406]
FA702_03640: methyl-accepting chemotaxis protein [K03406]
FA702_20300: globin-coupled sensor protein [K03406]
FA702_06280: chemotaxis protein CheA [K03407; EC 2.7.13.3]
FA702_20320: chemotaxis protein CheA [K03407; EC 2.7.13.3]
FA702_06305: chemotaxis protein CheW [K03408]
FA702_20345: chemotaxis protein CheW [K03408]
FA702_06300: response regulator [K03413]
FA702_20340: response regulator [K03413]
FA702_06270: response regulator [K03412; EC 3.1.1.61, 3.5.1.44]
cheB (FA702_06290): chemotaxis-specific protein-glutamate methyltransferase CheB [K03412; EC 3.1.1.61, 3.5.1.44]
FA702_20305: response regulator [K03412; EC 3.1.1.61, 3.5.1.44]
cheB (FA702_20330): chemotaxis-specific protein-glutamate methyltransferase CheB [K03412; EC 3.1.1.61, 3.5.1.44]
FA702_06295: chemotaxis protein CheD [K03411; EC 3.5.1.44]
FA702_20335: chemotaxis protein CheD [K03411; EC 3.5.1.44]
FA702_06285: protein-glutamate O-methyltransferase CheR [K00575; EC 2.1.1.80]
FA702_20325: protein-glutamate O-methyltransferase CheR [K00575; EC 2.1.1.80]
fliG (FA702_06195): flagellar motor switch protein FliG [K02410]
FA702_06225: flagellar switch protein [K02416]
fliN (FA702_06230): flagellar motor switch protein FliN [K02417]
FA702_06100: hypothetical protein [K02556]
motA (FA702_06160): flagellar motor stator protein MotA [K02556]
FA702_06165: flagellar motor protein [K02557]

Name of this pathway: Bacterial chemotaxis - Novosphingobium sp. EMRT-2
KEGG pathway nor02030
Class: Cellular Processes > Cell motility

Chemotaxis is the process by which cells sense chemical gradients in their environment and then move towards more favorable conditions. In chemotaxis, events at the receptors control autophosphorylation of the CheA histidine kinase, and the phosphohistidine is the substrate for the response regulator CheY, which catalyzes the transfer of the phosphoryl group to a conserved aspartate. The resulting CheY-P can interact with the switch mechanism in the motor. This interaction causes a change in behavior, such as in direction or speed of rotation of flagella.
